Prokaryote_Universal (emmamglass/reconstructor): palustric acid biosynthesis
Organism: an organism or community that the file does not name
4 reactions.
The model file names no subsystems; reactions are grouped by the subsystem or pathway that their identifiers have in BiGG, VMH, KEGG or MetaCyc, so a group may be only a fragment of its pathway.

reaction | equation | compartment | EC | gene rule | PMID
RXN-8523 | NADPH + O2 + H+ + Palustradiene => H2O + NADP + Palustradienol | cytosol | 1.14.13.- | - | -
RXN-8524 | NADPH + O2 + H+ + Palustradienol => H2O + NADP + palustradiene-diol | cytosol | 1.14.13.- | - | -
RXN-8525 | palustradiene-diol => H2O + Palustradienal | cytosol | - | - | -
RXN-8526 | NADPH + O2 + Palustradienal => H2O + NADP + NSC 148945 | cytosol | 1.14.13.- | - | -